One subsystem of KBase model GCF_000177235.2, a genome-scale metabolic model of Evansella cellulosilytica DSM 2522: 3 reactions and 7 genes.
The model file names no subsystems; reactions are grouped by the subsystem or pathway that their identifiers have in BiGG, VMH, KEGG or MetaCyc, so a group may be only a fragment of its pathway.

1. 2C-methyl-D-erythritol 2,4 cyclodiphosphate dehydratase
   NADH + H+ + 2-C-methyl-D-erythritol2-4-cyclodiphosphate → H2O + NAD + 1-Hydroxy-2-methyl-2-butenyl 4-diphosphate  (cytosol)
   Genes: BCELL_RS08250

2. thiazole phosphate synthesis
   ATP + L-Tyrosine + L-Cysteine + 1-deoxy-D-xylulose5-phosphate → H2O + CO2 + PPi + AMP + L-Alanine + 2 H+ + 4-Methyl-5--2-phosphoethyl-thiazole + 4-Hydroxy-benzylalcohol  (cytosol)
   Genes: BCELL_RS07660 and BCELL_RS03945 and BCELL_RS16060 and BCELL_RS07250 and BCELL_RS03940 and BCELL_RS03925

3. S-adenosylmethione:2-demethylmenaquinone methyltransferase
   S-Adenosyl-L-methionine + 2-Demethylmenaquinone 8 → S-Adenosyl-homocysteine + H+ + Menaquinone 8  (cytosol)

Subsystem: Cofactor and Prosthetic Group Biosynthesis